Porphyrin and chlorophyll metabolism in Bacillus subtilis subsp. spizizenii (strain ATCC 23059 / NRRL B-14472 / W23)
Subsystem of Path2Models BMID000000141206, a genome-scale metabolic model of Bacillus subtilis subsp. spizizenii (strain ATCC 23059 / NRRL B-14472 / W23). It holds 18 reactions and 20 genes.
The model assigns no subsystems; reactions are grouped by the KEGG pathway of their KEGG reaction, so a group may be only a fragment of its pathway. Arrows are two-way because the pipeline did not curate directions.

1. protoheme IX farnesyltransferase, EC 2.5.1.-
   H2O + heme b + Farnesyl diphosphate <=> diphosphate(3-) + ferroheme o  (intracellular)
   Genes: BSUW23_06145 or BSUW23_07665
   KEGG R07411

2. R07412
   ferroheme o <=> heme a  (intracellular)
   Genes: BSUW23_07660
   KEGG R07412

3. L-glutamate:tRNA(Glu) ligase (AMP-forming), EC 6.1.1.17, 6.1.1.24
   ATP + L-glutamate + tRNA(Glu) <=> diphosphate(3-) + AMP + L-glutamyl-tRNA(Glu)  (intracellular)
   Genes: BSUW23_00470
   KEGG R05578

4. L-glutamate-semialdehyde: NADP+ oxidoreductase(L-glutamyl-tRNA(Glu)-forming), EC 1.2.1.70
   H(+) + NADPH + L-glutamyl-tRNA(Glu) <=> (S)-4-amino-5-oxopentanoic acid zwitterion + NADP(+) + tRNA(Glu)  (intracellular)
   Genes: BSUW23_13655
   KEGG R04109

5. (S)-4-Amino-5-oxopentanoate 4,5-aminomutase, EC 5.4.3.8
   5-aminolevulinate <=> (S)-4-amino-5-oxopentanoic acid zwitterion  (intracellular)
   Genes: BSUW23_04385 or BSUW23_13630
   KEGG R02272

6. protoheme ferro-lyase (protoporphyrin-forming), EC 4.99.1.1
   2 H(+) + heme b <=> Fe(2+) + Protoporphyrin  (intracellular)
   Genes: BSUW23_05125
   KEGG R00310

7. S-Adenosyl-L-methionine:uroporphyrin-III C-methyltransferase, EC 4.99.1.4
   H(+) + 2 H(+) + siroheme <=> Fe(2+) + sirohydrochlorin  (intracellular)
   Genes: BSUW23_08040 or BSUW23_08045
   KEGG R02864

8. S-Adenosyl-L-methionine:uroporphyrin-III C-methyltransferase, EC 1.3.1.76, 2.1.1.107
   H(+) + NADH(2-) + sirohydrochlorin <=> NAD(+) + dihydrosirohydrochlorin  (intracellular)
   Genes: BSUW23_08045
   KEGG R03947

9. S-adenosyl-L-methionine:uroporphyrin-III C-methyltransferase, EC 2.1.1.107
   H(+) + 2 S-adenosyl-L-homocysteine + dihydrosirohydrochlorin <=> 2 S-adenosyl-L-methionine + uroporphyrinogen III(8-)  (intracellular)
   Genes: BSUW23_01675 or BSUW23_08035
   KEGG R03194

10. coproporphyrinogen-III:S-adenosyl-L-methionine oxidoreductase(decarboxylating), EC 1.3.99.22
   2 CO(2) + 2 5'-deoxyadenosine + protoporphyrinogen(2-) + 2 L-methionine zwitterion <=> 2 S-adenosyl-L-methionine + coproporphyrinogen III(4-)  (intracellular)
   Genes: BSUW23_04965 or BSUW23_12640
   KEGG R06895

11. Uroporphyrinogen-III carboxy-lyase, EC 4.1.1.37
   4 H(+) + uroporphyrinogen III(8-) <=> 4 CO(2) + coproporphyrinogen III(4-)  (intracellular)
   Genes: BSUW23_05120
   KEGG R03197

12. Uroporphyrinogen I carboxy-lyase, EC 4.1.1.37
   4 H(+) + uroporphyrinogen I <=> 4 CO(2) + coproporphyrinogen I  (intracellular)
   Genes: BSUW23_05120
   KEGG R04972

13. Coproporphyrinogen:oxygen oxidoreductase(decarboxylating), EC 1.3.3.3
   2 H(+) + dioxygen + coproporphyrinogen III(4-) <=> 2 CO(2) + 2 H2O + protoporphyrinogen(2-)  (intracellular)
   Genes: BSUW23_04965 or BSUW23_12640
   KEGG R03220

14. protoporphyrinogen-IX:oxygen oxidoreductase, EC 1.3.3.4
   3 hydrogen peroxide + Protoporphyrin <=> protoporphyrinogen(2-) + 3 dioxygen  (intracellular)
   Genes: BSUW23_05130
   KEGG R03222

15. protoporphyrinogen IX:menaquinone oxidoreductase, EC 1.3.5.3
   Protoporphyrin + 3 Menaquinol <=> protoporphyrinogen(2-) + 3 Menaquinone  (intracellular)
   Genes: BSUW23_05130
   KEGG R09489

16. Hydroxymethylbilane hydro-lyase(cyclizing), EC 4.2.1.75
   H2O + uroporphyrinogen III(8-) <=> preuroporphyrinogen(8-)  (intracellular)
   Genes: BSUW23_01675 or BSUW23_06225 or BSUW23_13640
   KEGG R03165

17. porphobilinogen:(4-[2-carboxyethyl]-3-[carboxymethyl]pyrrol-2-yl)methyltransferase (hydrolysing), EC 2.5.1.61, 4.2.1.24, 4.3.1.8
   H2O + 4 porphobilinogen(1-) <=> 4 NH4(+) + preuroporphyrinogen(8-)  (intracellular)
   Genes: BSUW23_13645
   KEGG R00084

18. 5-aminolevulinate hydro-lyase (adding 5-aminolevulinate and cyclizing; porphobilinogen-forming), EC 4.2.1.24
   H(+) + 2 H2O + porphobilinogen(1-) <=> 2 5-aminolevulinate  (intracellular)
   Genes: BSUW23_13635
   KEGG R00036

Genes: BSUW23_04965, BSUW23_12640, BSUW23_06145, BSUW23_07665, BSUW23_05125, BSUW23_05130, BSUW23_05120, BSUW23_01675, BSUW23_06225, BSUW23_13640, BSUW23_08035, BSUW23_13645, BSUW23_13635, BSUW23_04385, BSUW23_13630, BSUW23_13655, BSUW23_08040, BSUW23_08045, BSUW23_07660, BSUW23_00470